De Novo Triacylglycerol Biosynthesis TG(19:0/20:0/a-21:0) (SMP0105222, PW106263)

Organism: Rattus norvegicus
Category: Metabolic

Summary
A triglyceride (TG, triacylglycerol, TAG, or triacylglyceride) is an ester derived from glycerol and three fatty acids. Triglycerides are the main constituents of body fat in humans and other animals, as well as vegetable fat. They are also present in the blood to enable the bidirectional transference of adipose fat and blood glucose from the liver, and are a major component of human skin oils (Wikipedia). De novo biosynthesis of triglycerides is also known as the phosphatidic acid pathway, and it is mainly associated with the liver and adipose tissue. All membrane-localized enzymes are coloured dark green in the image. First, dihydroxyacetone phosphate (or glycerone phosphate) from glycolysis is used by the cytosolic enzyme glycerol-3-phosphate dehydrogenase [NAD(+)] to synthesize sn-glycerol 3-phosphate. Second, the mitochondrial outer membrane enzyme glycerol-3-phosphate acyltransferase esterifies an acyl-group to the sn-1 position of sn-glycerol 3-phosphate to form 1-acyl-sn-glycerol 3-phosphate (lysophosphatidic acid or LPA). The next three steps are localized to the endoplasmic reticulum membrane. The enzyme 1-acyl-sn-glycerol-3-phosphate acyltransferase converts LPA into phosphatidic acid (1,2-diacyl-sn-glycerol 3-phosphate) by esterifying an acyl-group to the sn-2 position of the glycerol backbone. Next, magnesium-dependent phosphatidate phosphatase catalyzes the conversion of phosphatidic acid into diacylglycerol. Last, the enzyme diacylglycerol O-acyltransferase synthesizes triacylglycerol from diacylglycerol and a fatty acyl-CoA.

Reactions
1. NADH + Dihydroxyacetone phosphate + Hydrogen Ion => NAD + Glycerol 3-phosphate; enzyme: Glycerol-3-phosphate dehydrogenase [NAD(+)], cytoplasmic (Gpd1l)
2. Nonadecanoyl-CoA + Glycerol 3-phosphate => Coenzyme A + LPA(19:0/0:0); enzyme: Glycerol-3-phosphate acyltransferase 2, mitochondrial (Gpat2)
3. Transport: LPA(19:0/0:0) [Mitochondrial Outer Membrane] => LPA(19:0/0:0) [Endoplasmic Reticulum Membrane]
4. Eicosanoyl-CoA + LPA(19:0/0:0) => Coenzyme A + PA(19:0/20:0); enzyme: 1-acylglycerol-3-phosphate O-acyltransferase 1
5. PA(19:0/20:0) + Water => DG(19:0/20:0/0:0) + Phosphate; enzyme: Lipin 2
6. DG(19:0/20:0/0:0) + Anteisoheneicosanoyl-CoA => Coenzyme A + TG(19:0/20:0/a-21:0); enzyme: Diacylglycerol O-acyltransferase (Dgat1)

Linked pathways
Glycolysis via Dihydroxyacetone phosphate

Proteins
Glycerol-3-phosphate dehydrogenase [NAD(+)] (Gpd1l, D3ZAP9); Glycerol-3-phosphate acyltransferase 2, mitochondrial (Gpat2, D3ZI76); 1-acylglycerol-3-phosphate O-acyltransferase 1; Lipin 2; Diacylglycerol O-acyltransferase 1 (Dgat1, Q9ERM3)

Metabolites
Anteisoheneicosanoyl-CoA; Coenzyme A; DG(19:0/20:0/0:0); Dihydroxyacetone phosphate; Eicosanoyl-CoA; Glycerol 3-phosphate; Hydrogen Ion; LPA(19:0/0:0); NAD; NADH; Nonadecanoyl-CoA; PA(19:0/20:0); Phosphate; TG(19:0/20:0/a-21:0); Water